# Glycine, serine and threonine metabolism - Candidatus Carsonella ruddii (Anomoneura mori)
KEGG pathway crud00260
Organism: Candidatus Carsonella ruddii (Anomoneura mori) (Prokaryotes > Bacteria > other Gammaproteobacteria > Carsonella)
Derived from the reference map by orthology, which does not show that the pathway is active here.
Only part of this genome's gene assignments is listed here.
Class: Metabolism > Amino acid metabolism

## Threonine biosynthesis, aspartate => homoserine => threonine (module M00018, partly present)
Step 1: L-Aspartate => 4-Phospho-L-aspartate. ATP + L-Aspartate <=> ADP + 4-Phospho-L-aspartate (R00480, EC 2.7.2.4). Catalysed by aspartate kinase: CRAmo_1200.
Step 2: 4-Phospho-L-aspartate => L-Aspartate 4-semialdehyde. L-Aspartate 4-semialdehyde + Orthophosphate + NADP+ <=> 4-Phospho-L-aspartate + NADPH + H+ (R02291, EC 1.2.1.11). Catalysed by aspartate-semialdehyde dehydrogenase: asd (CRAmo_0950).
Step 3: L-Aspartate 4-semialdehyde <=> L-Homoserine. L-Homoserine + NAD+ <=> L-Aspartate 4-semialdehyde + NADH + H+ (R01773, EC 1.1.1.3). Catalysed by homoserine dehydrogenase: CRAmo_1330. Alternatively: L-Homoserine + NADP+ <=> L-Aspartate 4-semialdehyde + NADPH + H+ (R01775, EC 1.1.1.3). Catalysed by homoserine dehydrogenase: CRAmo_1330.
Step 4: L-Homoserine => O-Phospho-L-homoserine. Reaction R01771.
Step 5: O-Phospho-L-homoserine => L-Threonine. O-Phospho-L-homoserine + H2O <=> L-Threonine + Orthophosphate (R01466, EC 4.2.3.1). Catalysed by threonine synthase: thrC (CRAmo_1320).

## Further reactions
Glycine <=> L-Serine. 5,10-Methylenetetrahydrofolate + Glycine + H2O <=> Tetrahydrofolate + L-Serine (R00945, EC 2.1.2.1). Catalysed by glycine hydroxymethyltransferase: CRAmo_0320.
